KBase model GCF_000723465.1: Vitamin B6 metabolism
Organism: Ruminococcus bicirculans (ex Wegman et al. 2014)
7 reactions and 4 genes.
The model file names no subsystems; reactions are grouped by the subsystem or pathway that their identifiers have in BiGG, VMH, KEGG or MetaCyc, so a group may be only a fragment of its pathway.

1. D-erythrose 4-phosphate:NAD+ oxidoreductase (rxn01331_c0), EC 1.2.1.72
   H2O + NAD + D-Erythrose4-phosphate => NADH + 2 H+ + 4-Phosphoerythronate  (cytosol)
   Genes: RBI_RS13745
   KEGG R01825

2. ATP:pyridoxal 5'-phosphotransferase (rxn00124_c0), EC 2.7.1.35
   ATP + Pyridoxal <=> ADP + Pyridoxal phosphate + H+  (cytosol)
   Genes: RBI_RS02715
   KEGG R00174

3. O-Phospho-4-hydroxy-L-threonine phospho-lyase (adding water) (rxn03446_c0), EC 4.2.3.1
   H2O + 4-(Phosphonooxy)-threonine => Phosphate + 4-Hydroxy-L-threonine  (cytosol)
   Genes: RBI_RS05690
   KEGG R05086

4. ATP:pyridoxine 5'-phosphotransferase (rxn01396_c0), EC 2.7.1.-, 2.7.1.35
   ATP + Pyridoxol <=> ADP + H+ + Pyridoxine phosphate  (cytosol)
   Genes: RBI_RS02715
   KEGG R01909

5. ATP:pyridoxal 5'-phosphotransferase (rxn01807_c0), EC 2.7.1.35
   ATP + PM <=> ADP + H+ + Pyridoxamine phosphate  (cytosol)
   Genes: RBI_RS02715
   KEGG R02493

6. O-Phospho-4-hydroxy-L-threonine:2-oxoglutarate aminotransferase (rxn03445_c0), EC 2.6.1.52
   2-Oxoglutarate + 4-(Phosphonooxy)-threonine <=> L-Glutamate + 2-Oxo-3-hydroxy-4-phosphobutanoate  (cytosol)
   Genes: RBI_RS08795
   KEGG R05085

7. Pyridoxal 5-phosphate synthase (rxn05144_c0)
   L-Glutamine + Glyceraldehyde3-phosphate + D-Ribulose5-phosphate => 3 H2O + Phosphate + Pyridoxal phosphate + L-Glutamate + H+  (cytosol)

Genes: RBI_RS13745, RBI_RS02715, RBI_RS05690, RBI_RS08795